Glycerophospholipid metabolism in Acinetobacter gerneri DSM 14967 = CIP 107464 = MTCC 9824
Subsystem of 1120926.3 (emmamglass/ProbioticsAndWomensHealth), a genome-scale metabolic model of Acinetobacter gerneri DSM 14967 = CIP 107464 = MTCC 9824. It holds 25 reactions and 29 genes.
The model file names no subsystems; reactions are grouped by the subsystem or pathway that their identifiers have in BiGG, VMH, KEGG or MetaCyc, so a group may be only a fragment of its pathway.
Gene identifiers with a prefix, such as achi:CDG60_08390, appear to be sequence matches in KEGG and can belong to other species.

1. Phosphatidylcholine 2-acylhydrolase (rxn15169_c), EC 3.1.1.4
   Lecithin + H2O <-> 2-Lysolecithin + H+ + Fatty acid  (cytosol)
   Genes: achi:CDG60_08390 or bmj:BMULJ_05653 or marj:MARI_12610

2. 2-Lysophosphatidylcholine Acylhydrolase (rxn15666_c), EC 3.1.1.5
   H2O + 2-Lysolecithin <-> Carboxylic acid + H+ + Glycerophosphocholine  (cytosol)
   Genes: dal:Dalk_2094

3. Phosphatidylserine 1-acylhydrolase (rxn06562_c), EC 3.1.1.32
   ps_BS + H2O <-> 2-Acyl-sn-glycero-3-phosphoserine + Carboxylic acid + H+  (cytosol)
   Genes: achi:CDG60_08390 or bmj:BMULJ_05653

4. Phosphatidylethanolamine 2-acylhydrolase (rxn06088_c), EC 3.1.1.4
   Phosphatidylethanolamine + H2O <-> L-2-Lysophosphatidylethanolamine + Carboxylic acid + H+  (cytosol)
   Genes: achi:CDG60_08390 or bmj:BMULJ_05653 or marj:MARI_12610

5. Phosphatidylethanolamine 1-acylhydrolase (rxn06089_c), EC 3.1.1.32
   H2O + Phosphatidylethanolamine <-> L-1-Lysophosphatidylethanolamine + Carboxylic acid + H+  (cytosol)
   Genes: achi:CDG60_08390 or bmj:BMULJ_05653

6. L-2-Lysophosphatidylethanolamine aldehydohydrolase (rxn02450_c), EC 3.1.1.5
   L-1-Lysophosphatidylethanolamine + H2O <-> Carboxylic acid + H+ + Glycerophosphoethanolamine  (cytosol)
   Genes: dal:Dalk_2094

7. 1-Acyl-sn-glycero-3-phosphoethanolamine aldehydohydrolase (rxn06375_c), EC 3.1.1.5
   H2O + L-2-Lysophosphatidylethanolamine <-> Carboxylic acid + H+ + Glycerophosphoethanolamine  (cytosol)
   Genes: dal:Dalk_2094

8. Glycerophosphodiester phosphodiesterase (Glycerophosphoethanolamine) (rxn29959_c), EC 3.1.4.2, 3.1.4.46
   Glycerophosphoethanolamine + H2O -> Aminoethanol + H+ + Glycerol-3-phosphate  (cytosol)
   Genes: agu:AS4_37710 or bfm:BP422_24235 or awu:BEN71_05540

9. CDPdiacylglycerol:sn-glycerol-3-phosphate 3-phosphatidyltransferase (rxn06045_c), EC 2.7.8.5
   Glycerol-3-phosphate + CDP-diacylglycerol <-> CMP + Phosphatidylglycerophosphate + H+  (cytosol)
   Genes: agu:AS4_23200 or ret:RHE_PB00101 or adv:DJ533_03980

10. Phosphatidylglycerophosphate phosphohydrolase (rxn06080_c), EC 3.1.3.27
   H2O + Phosphatidylglycerophosphate <-> Phosphate + Phosphatidylglycerol  (cytosol)
   Genes: ebu:CUC76_02380 or acb:A1S_3362 or agu:AS4_00920

11. cardiolipin synthase (rxn07267_c), EC 2.7.8.-
   2 Phosphatidylglycerol <-> Cardiolipin + Glycerol  (cytosol)
   Genes: xph:XppCFBP6546_13635 or pcm:AY601_1369 or bon:A361_12315 or mlt:VC82_191

12. Phosphatidylglycerol cholinephosphohydrolase (rxn06079_c), EC 3.1.4.3
   Phosphatidylglycerol + H2O <-> H+ + Glycerol-3-phosphate + 1,2-Diacyl-sn-glycerol  (cytosol)
   Genes: awu:BEN71_01855 or aber:BSR55_08160 or ads:FPL17_14015

13. 1.1.1.8-RXN (rxn37873_c), EC 1.1.1.94
   NAD + Glycerol-3-phosphate <-> NADH + H+ + Glycerone-phosphate  (cytosol)
   Genes: aber:BSR55_12645 or acc:BDGL_001750

14. Glycerol-3-Phosphate Dehydrogenase (Nad(P)+)-(Nadp) (rxn31786_c), EC 1.1.1.94
   NADP + Glycerol-3-phosphate <-> NADPH + H+ + Glycerone-phosphate  (cytosol)
   Genes: aber:BSR55_12645 or acc:BDGL_001750

15. RXN-6841 (rxn28327_c), EC 1.1.5.3, 1.1.99.5
   FAD + Glycerol-3-phosphate <-> Glycerone-phosphate + FADH2  (cytosol)
   Genes: awu:BEN71_05445 or crs:FQB35_11585

16. CTP:sn-glycerol-3-phosphate cytidylyltransferase (rxn00621_c), EC 2.7.7.39
   CTP + Glycerol-3-phosphate <-> PPi + CDPglycerol  (cytosol)

17. Phosphatidylethanolamine Ethanolaminephosphohydrolase (rxn06087_c), EC 3.1.4.3
   H2O + Phosphatidylethanolamine <-> H+ + Phosphoethanolamine + 1,2-Diacyl-sn-glycerol  (cytosol)
   Genes: awu:BEN71_01855 or aber:BSR55_08160 or ads:FPL17_14015

18. Phosphoethanolamine N-methyltransferase (rxn32327_c), EC 2.1.1.103
   Phosphoethanolamine + S-Adenosyl-L-methionine <-> S-Adenosyl-homocysteine + H+ + N-Methylethanolamine phosphate  (cytosol)
   Genes: agv:OJF2_26770

19. S-Adenosyl-L-Methionine:Phosphodimethylethanolamine N-Methyltransferase (rxn31984_c), EC 2.1.1.103
   Phosphocholine + S-Adenosyl-homocysteine + H+ -> S-Adenosyl-L-methionine + Phosphodimethylethanolamine  (cytosol)
   Genes: agv:OJF2_26770

20. S-Adenosyl-L-Methionine:Methylethanolamine Phosphate N-Methyltransferase (rxn32490_c), EC 2.1.1.103
   N-Methylethanolamine phosphate + S-Adenosyl-L-methionine -> Phosphodimethylethanolamine + S-Adenosyl-homocysteine + H+  (cytosol)
   Genes: agv:OJF2_26770

21. Sn-Glycero-3-Phosphocholine Glycerophosphohydrolase (rxn33398_c), EC 3.1.4.2, 3.1.4.46
   Glycerophosphocholine + H2O -> Choline + H+ + Glycerol-3-phosphate  (cytosol)
   Genes: agu:AS4_37710 or bfm:BP422_24235 or awu:BEN71_05540

22. 2-Acyl-sn-glycero-3-phosphocholine acylhydrolase (rxn15365_c), EC 3.1.1.5
   H2O + 3-Lysolecithin <-> H+ + Glycerophosphocholine + Fatty acid  (cytosol)
   Genes: dal:Dalk_2094

23. Phosphatidylcholine 1-acylhydrolase (rxn15170_c), EC 3.1.1.32
   H2O + Lecithin <-> 3-Lysolecithin + H+ + Fatty acid  (cytosol)
   Genes: achi:CDG60_08390 or bmj:BMULJ_05653

24. CTP:phosphatidate cytidyltransferase (rxn06043_c), EC 2.7.7.41
   CTP + 1,2-diacyl-sn-glycerol 3-phosphate <-> PPi + CDP-diacylglycerol  (cytosol)
   Genes: awu:BEN71_10490 or aber:BSR55_11900 or ppud:DW66_4891

25. Phsophatidyl-L-serine carboxy-lyase (rxn06090_c), EC 4.1.1.65
   H+ + ps_BS <-> CO2 + Phosphatidylethanolamine  (cytosol)
   Genes: aber:BSR55_20675